One subsystem of SRR9205817.asm1 (Gibbons-Lab/2021_microbiome_course_data), a genome-scale metabolic model of an organism or community that the file does not name: 7 reactions and 7 genes.
The model file names no subsystems; reactions are grouped by the subsystem or pathway that their identifiers have in BiGG, VMH, KEGG or MetaCyc, so a group may be only a fragment of its pathway.

reaction | equation | compartment | EC | gene rule | PMID
1,3-propanediol dehydrogenase | 3-Hydroxypropanal + H+ + NADH <=> 1,3-Propanediol + NAD+ | cytosol | 1.1.1.202 | k141_130_94 | -
Isobutyryl-CoA mutase | Butanoyl-CoA <=> Isobutyryl-CoA | cytosol | 5.4.99.13 | k141_134_84 | -
Inositol 2-dehydrogenase | Myo-Inositol + NAD+ => 2-Inosose + H+ + NADH | cytosol | 1.1.1.18 | - | -
3-oxoacid CoA-transferase (Succinyl-CoA: acetoacetate) | Acetoacetate + Succinyl-CoA <=> Acetoacetyl-CoA + Succinate | cytosol | 2.8.3.5 | k141_82_12 | -
Fumarate reductase / succinate dehydrogenase (irreversible) (periplasmic, membrane potential dissipating) | 2 H+ [periplasm] + Menaquinone 8 [cytosol] + Succinate [cytosol] => Fumarate [cytosol] + 2 H+ [cytosol] + Menaquinol 8 [cytosol] | several | - | k141_82_60 and k141_82_61 and k141_82_62 | -
Pyruvate,phosphate dikinase. | ATP + Phosphate + Pyruvate => AMP + H+ + Phosphoenolpyruvate + Diphosphate | cytosol | 2.7.9.1 | k141_143_156 | -
Vinylacetyl-CoA Delta-isomerase | Vinylacetyl-CoA <=> Crotonoyl-CoA | cytosol | 5.3.3.3 | - | -

Subsystem: Central Metabolism